Path2Models BMID000000140555: Valine, leucine and isoleucine biosynthesis
Organism: Brucella melitensis (strain M5-90)
24 reactions and 13 genes.
The model assigns no subsystems; reactions are grouped by the KEGG pathway of their KEGG reaction, so a group may be only a fragment of its pathway. Arrows are two-way because the pipeline did not curate directions.

- H2O + citraconate(2-) ⇌ D-erythro-3-methylmalate(2-) in the intracellular. R03898 (EC 4.2.1.35), encoded by BM590_A1891 or BM590_B0845.
- NADH(2-) + CO(2) + 2-oxobutanoate ⇌ D-erythro-3-methylmalate(2-) + NAD(+) in the intracellular. (2R,3S)-3-methylmalate:NAD+ oxidoreductase (EC 1.1.1.85, 1.1.1.n5), encoded by BM590_B0853.
- H(+) + NADH(2-) + (2S)-2-isopropyl-3-oxosuccinate(2-) ⇌ NAD(+) + (2R,3S)-3-isopropylmalate(2-) in the intracellular. 3-Isopropylmalate:NAD+ oxidoreductase (EC 1.1.1.85), encoded by BM590_B0853.
- (2R,3S)-3-isopropylmalate(2-) ⇌ 2-isopropylmaleate(2-) + H2O in the intracellular. 3-Isopropylmalate hydro-lyase (EC 4.2.1.33), encoded by BM590_A1891 or BM590_B0845.
- (2S)-2-isopropylmalate(2-) ⇌ 2-isopropylmaleate(2-) + H2O in the intracellular. 2-Isopropylmalate hydro-lyase (EC 4.2.1.33), encoded by BM590_A1891 or BM590_B0845.
- H(+) + NADH(2-) + NH4(+) + 4-methyl-2-oxopentanoate ⇌ L-leucine zwitterion + H2O + NAD(+) in the intracellular. L-leucine:NAD+ oxidoreductase (deaminating) (EC 1.4.1.9), encoded by BM590_B0635.
- 4-methyl-2-oxopentanoate + L-glutamate ⇌ L-leucine zwitterion + 2-oxoglutarate in the intracellular. L-Leucine:2-oxoglutarate aminotransferase (EC 2.6.1.42, 2.6.1.6, 2.6.1.67), encoded by BM590_B0635.
- 3-methyl-2-oxobutanoate + L-glutamate ⇌ L-valine zwitterion + 2-oxoglutarate in the intracellular. L-Valine:2-oxoglutarate aminotransferase (EC 2.6.1.42, 2.6.1.6), encoded by BM590_B0635.
- 2-oxoglutarate + L-isoleucine zwitterion ⇌ (S)-3-methyl-2-oxovalerate + L-glutamate in the intracellular. L-Isoleucine:2-oxoglutarate aminotransferase (EC 2.6.1.42, 2.6.1.67), encoded by BM590_B0635.
- H2O + (S)-3-methyl-2-oxovalerate ⇌ (2R,3R)-2,3-dihydroxy-3-methylpentanoate in the intracellular. (R)-2,3-Dihydroxy-3-methylpentanoate hydro-lyase (EC 4.2.1.9), encoded by BM590_A0097 or BM590_B0909.
- H(+) + (R)-3-hydroxy-3-methyl-2-oxopentanoate + NADPH ⇌ (2R,3R)-2,3-dihydroxy-3-methylpentanoate + NADP(+) in the intracellular. (R)-2,3-Dihydroxy-3-methylpentanoate:NADP+ oxidoreductase (isomerizing) (EC 1.1.1.86), encoded by BM590_A1382.
- H(+) + 3-hydroxy-3-methyl-2-oxobutanoate + NADPH ⇌ NADP(+) + 2,3-dihydroxy-3-methylbutanoate in the intracellular. (R)-2,3-Dihydroxy-3-methylbutanoate:NADP+ oxidoreductase (isomerizing) (EC 1.1.1.86), encoded by BM590_A1382.
- 2,3-dihydroxy-3-methylbutanoate ⇌ H2O + 3-methyl-2-oxobutanoate in the intracellular. 2,3-Dihydroxy-3-methylbutanoate hydro-lyase (EC 4.2.1.9), encoded by BM590_A0097 or BM590_B0909.
- H2O + acetyl-CoA(4-) + 3-methyl-2-oxobutanoate ⇌ H(+) + CoA + (2S)-2-isopropylmalate(2-) in the intracellular. acetyl-CoA:3-methyl-2-oxobutanoate C-acetyltransferase (thioester-hydrolysing, carboxymethyl-forming) (EC 2.3.3.13, 4.1.3.12), encoded by BM590_A0693 or BM590_A1560.
- 3-methyl-2-oxobutanoate + L-alanine zwitterion ⇌ L-valine zwitterion + pyruvate in the intracellular. L-Valine:pyruvate aminotransferase (EC 2.6.1.66), encoded by BM590_B0635.
- H(+) + 2-oxobutanoate + pyruvate ⇌ (S)-2-hydroxy-2-ethyl-3-oxobutanoate + CO(2) in the intracellular. pyruvate:2-oxobutanoate acetaldehydetransferase (decarboxylating) (EC 2.2.1.6, 4.1.3.18), encoded by BM590_A1389 or BM590_A1390 or BM590_B0913.
- (S)-2-hydroxy-2-ethyl-3-oxobutanoate ⇌ (R)-3-hydroxy-3-methyl-2-oxopentanoate in the intracellular. (S)-2-Aceto-2-hydroxybutanoate:NADP+ oxidoreductase (isomerizing) (EC 1.1.1.86, 5.4.99.3), encoded by BM590_A1382.
- H(+) + 2 pyruvate ⇌ CO(2) + 2-acetyllactate in the intracellular. pyruvate:pyruvate acetaldehydetransferase (decarboxylating) (EC 2.2.1.6, 4.1.3.18), encoded by BM590_A1389 or BM590_A1390 or BM590_B0913.
- 3-hydroxy-3-methyl-2-oxobutanoate ⇌ 2-acetyllactate in the intracellular. 2-Acetolactate methylmutase (EC 1.1.1.86, 5.4.99.3), encoded by BM590_A1382.
- H(+) + (2S)-2-isopropyl-3-oxosuccinate(2-) ⇌ CO(2) + 4-methyl-2-oxopentanoate in the intracellular. R01652 (EC 1.1.1.85), encoded by BM590_B0853.
- H(+) + NADH(2-) + NH4(+) + 3-methyl-2-oxobutanoate ⇌ L-valine zwitterion + H2O + NAD(+) in the intracellular. L-Valine:NAD+ oxidoreductase(deaminating) (EC 1.4.1.23, 1.4.1.9), encoded by BM590_B0635.
- H2O + L-isoleucine zwitterion + NAD(+) ⇌ H(+) + NADH(2-) + NH4(+) + (S)-3-methyl-2-oxovalerate in the intracellular. L-Isoleucine:NAD+ oxidoreductase(deaminating) (EC 1.4.1.9), encoded by BM590_B0635.
- NH4(+) + 2-oxobutanoate ⇌ L-threonine zwitterion in the intracellular. L-threonine ammonia-lyase (2-oxobutanoate-forming) (EC 4.3.1.19), encoded by BM590_A1049.
- H2O + citraconate(2-) ⇌ D-citramalate(2-) in the intracellular. (R)-2-Methylmalate hydro-lyase (EC 4.2.1.35), encoded by BM590_A1891 or BM590_B0845.